1358410.3 (emmamglass/PATHGENN): Sulfur metabolism
Organism: Campylobacter coli 15-537360
7 reactions and 6 genes.
The model file names no subsystems; reactions are grouped by the subsystem or pathway that their identifiers have in BiGG, VMH, KEGG or MetaCyc, so a group may be only a fragment of its pathway.
The model names genes by KEGG entries, such as ccq:N149_1633. These are probably homologs, not this organism's own genes.

- H2O + 3-phosphoadenylylsulfate → Phosphate + APS in the cytosol. 3'-Phospho-5'-Adenylyl Sulfate 3'-Phosphohydrolase (EC 3.1.3.7), encoded by ccq:N149_1633.
- APS + FADH2 → FAD + AMP + H+ + Sulfite in the cytosol. Amp,Sulfite:Acceptor Oxidoreductase (Adenosine-5'-Phosphosulfate-Forming) (EC 1.8.99.2), encoded by amt:Amet_3494.
- Sulfite + 6 H+ + 6 Reducedferredoxin ⇌ 3 H2O + H2S + 6 Oxidizedferredoxin in the cytosol. Sulfite Reductase (Ferredoxin) (EC 1.8.7.1), encoded by stq:Spith_1681.
- Alkanesulfonate + O2 + FMNH2 ⇌ H2O + FMN + Sulfite + RCHO in the cytosol. alkanesulfonate, reduced-FMN:oxygen oxidoreductase (EC 1.14.14.5), encoded by arh:AHiyo8_35660.
- H2O + O2 + Sulfite → H2O2 + Sulfate + H+ in the cytosol. Sulfite oxidase (EC 1.8.3.1), encoded by pter:C2L65_44215.
- Methyl sulfide + H2O + mql7 ⇌ DMSO + Menaquinol in the cytosol. dimethyl sulfide:menaquinone oxidoreductase (EC 1.8.5.3), encoded by loki:Lokiarch_16140.
- H2O + Homocysteine → NH3 + H+ + 2-Oxobutyrate + H2S in the cytosol. L-Homocysteine Hydrogen-Sulfide-Lyase (Deaminating; 2-Oxobutanoate-Forming) (EC 4.4.1.2), no gene assigned.

Genes: stq:Spith_1681, amt:Amet_3494, ccq:N149_1633, loki:Lokiarch_16140, arh:AHiyo8_35660, pter:C2L65_44215